# Metabolic pathways - Brevundimonas albigilva (part 4 of 7)
KEGG pathway balb01100
Organism: Brevundimonas albigilva (Prokaryotes > Bacteria > Alphaproteobacteria > Brevundimonas)
Genes are placed on KEGG's reference pathway by orthology. The organism may not use every step.

## KDO2-lipid A biosynthesis, Raetz pathway, LpxL-LpxM type (module M00060, partly present)
Step 6: Lipid A disaccharide <=> 2,3,2'3'-Tetrakis(3-hydroxytetradecanoyl)-D-glucosaminyl-1,6-beta-D-glucosamine 1,4'-bisphosphate. ATP + Lipid A disaccharide <=> ADP + 2,3,2'3'-Tetrakis(3-hydroxytetradecanoyl)-D-glucosaminyl-1,6-beta-D-glucosamine 1,4'-bisphosphate (R04657, EC 2.7.1.130). Catalysed by tetraacyldisaccharide 4'-kinase: lpxK (M8231_09910).
Step 7: 2,3,2'3'-Tetrakis(3-hydroxytetradecanoyl)-D-glucosaminyl-1,6-beta-D-glucosamine 1,4'-bisphosphate <=> 3-Deoxy-D-manno-octulosonyl-lipid IV(A). 2,3,2'3'-Tetrakis(3-hydroxytetradecanoyl)-D-glucosaminyl-1,6-beta-D-glucosamine 1,4'-bisphosphate + CMP-3-deoxy-D-manno-octulosonate <=> 3-Deoxy-D-manno-octulosonyl-lipid IV(A) + CMP (R04658, EC 2.4.99.12). Catalysed by 3-deoxy-D-manno-octulosonic-acid transferase: M8231_09905.
Step 8: 3-Deoxy-D-manno-octulosonyl-lipid IV(A) <=> KDO2-lipid IVA. 3-Deoxy-D-manno-octulosonyl-lipid IV(A) + CMP-3-deoxy-D-manno-octulosonate <=> KDO2-lipid IVA + CMP (R05074, EC 2.4.99.13). Catalysed by 3-deoxy-D-manno-octulosonic-acid transferase: M8231_09905.
Step 9: KDO2-lipid IVA <=> Lauroyl-KDO2-lipid IV(A). Reaction R05146. No gene is listed for this step.
Step 10: Lauroyl-KDO2-lipid IV(A) <=> KDO2-lipid A. Reaction R05075. No gene is listed for this step.

## Heme biosynthesis, plants and bacteria, glutamate => heme (module M00121, partly present)
Step 1: L-Glutamate <=> L-Glutamyl-tRNA(Glu). tRNA(Glu) + L-Glutamate + ATP <=> L-Glutamyl-tRNA(Glu) + Diphosphate + AMP (R05578, EC 6.1.1.17). Catalysed by glutamyl-tRNA synthetase: gltX (M8231_07045), gltX (M8231_08915).
Step 2: L-Glutamyl-tRNA(Glu) <=> (S)-4-Amino-5-oxopentanoate. Reaction R04109. No gene is listed for this step.
Step 3: (S)-4-Amino-5-oxopentanoate <=> 5-Aminolevulinate. Reaction R02272. No gene is listed for this step.
Step 4: 5-Aminolevulinate <=> Porphobilinogen. 2 5-Aminolevulinate <=> Porphobilinogen + 2 H2O (R00036, EC 4.2.1.24). Catalysed by porphobilinogen synthase: hemB (M8231_07480).
Step 5: Porphobilinogen <=> Hydroxymethylbilane. 4 Porphobilinogen + H2O <=> Hydroxymethylbilane + 4 Ammonia (R00084, EC 2.5.1.61). Catalysed by hydroxymethylbilane synthase: hemC (M8231_12310).
Step 6: Hydroxymethylbilane <=> Uroporphyrinogen III. Reaction R03165. No gene is listed for this step.
Step 7: Uroporphyrinogen III <=> Coproporphyrinogen III. Uroporphyrinogen III <=> Coproporphyrinogen III + 4 CO2 (R03197, EC 4.1.1.37). Catalysed by uroporphyrinogen decarboxylase: hemE (M8231_15060).
Step 8: Coproporphyrinogen III <=> Protoporphyrinogen IX. Coproporphyrinogen III + Oxygen <=> Protoporphyrinogen IX + 2 CO2 + 2 H2O (R03220, EC 1.3.3.3). Catalysed by coproporphyrinogen III oxidase: hemF (M8231_03335). Alternatively: Coproporphyrinogen III + 2 S-Adenosyl-L-methionine <=> Protoporphyrinogen IX + 2 CO2 + 2 L-Methionine + 2 5'-Deoxyadenosine (R06895, EC 1.3.98.3). Catalysed by oxygen-independent coproporphyrinogen III oxidase: hemN (M8231_03060).
Step 9: Protoporphyrinogen IX <=> Protoporphyrin. Protoporphyrinogen IX + 3 Acceptor <=> Protoporphyrin + 3 Reduced acceptor (R12605, EC 1.3.99.-). Catalysed by protoporphyrinogen IX oxidase: M8231_15070.
Step 10: Protoporphyrin <=> Heme. Protoporphyrin + Fe2+ <=> Heme + 2 H+ (R00310, EC 4.98.1.1). Catalysed by protoporphyrin/coproporphyrin ferrochelatase: hemH (M8231_15065).

## Pimeloyl-ACP biosynthesis, BioC-BioH pathway, malonyl-ACP => pimeloyl-ACP (module M00572, partly present)
Step 1: Malonyl-[acyl-carrier protein] <=> Malonyl-[acp] methyl ester. Reaction R09543. No gene is listed for this step.
Step 2: Malonyl-[acp] methyl ester <=> 3-Ketoglutaryl-[acp] methyl ester. Malonyl-[acp] methyl ester + Malonyl-[acyl-carrier protein] <=> 3-Ketoglutaryl-[acp] methyl ester + CO2 + Acyl-carrier protein (R10115, EC 2.3.1.179, 2.3.1.41). Catalysed by 3-oxoacyl-[acyl-carrier-protein] synthase I: fabB; 3-oxoacyl-[acyl-carrier-protein] synthase II: fabF.
Step 3: 3-Ketoglutaryl-[acp] methyl ester <=> 3-Hydroxyglutaryl-[acp] methyl ester. 3-Ketoglutaryl-[acp] methyl ester + NADPH + H+ <=> 3-Hydroxyglutaryl-[acp] methyl ester + NADP+ (R10116, EC 1.1.1.100). Catalysed by 3-oxoacyl-[acyl-carrier protein] reductase: M8231_00940, M8231_03640, M8231_10175, fabG.
Step 4: 3-Hydroxyglutaryl-[acp] methyl ester <=> Enoylglutaryl-[acp] methyl ester. 3-Hydroxyglutaryl-[acp] methyl ester <=> Enoylglutaryl-[acp] methyl ester + H2O (R10117, EC 4.2.1.59). Catalysed by 3-hydroxyacyl-[acyl-carrier-protein] dehydratase: fabZ.
Step 5: Enoylglutaryl-[acp] methyl ester <=> Glutaryl-[acp] methyl ester. Enoylglutaryl-[acp] methyl ester + NADPH + H+ <=> Glutaryl-[acp] methyl ester + NADP+ (R10118, EC 1.3.1.10). Catalysed by enoyl-[acyl-carrier protein] reductase I: M8231_15925.
Step 6: Glutaryl-[acp] methyl ester <=> 3-Ketopimeloyl-[acp] methyl ester. Glutaryl-[acp] methyl ester + Malonyl-[acyl-carrier protein] <=> 3-Ketopimeloyl-[acp] methyl ester + CO2 + Acyl-carrier protein (R10119, EC 2.3.1.179, 2.3.1.41). Catalysed by 3-oxoacyl-[acyl-carrier-protein] synthase I: fabB; 3-oxoacyl-[acyl-carrier-protein] synthase II: fabF.
Step 7: 3-Ketopimeloyl-[acp] methyl ester <=> 3-Hydroxypimeloyl-[acp] methyl ester. 3-Ketopimeloyl-[acp] methyl ester + NADPH + H+ <=> 3-Hydroxypimeloyl-[acp] methyl ester + NADP+ (R10120, EC 1.1.1.100). Catalysed by 3-oxoacyl-[acyl-carrier protein] reductase: M8231_00940, M8231_03640, M8231_10175, fabG.
Step 8: 3-Hydroxypimeloyl-[acp] methyl ester <=> Enoylpimeloyl-[acp] methyl ester. 3-Hydroxypimeloyl-[acp] methyl ester <=> Enoylpimeloyl-[acp] methyl ester + H2O (R10121, EC 4.2.1.59). Catalysed by 3-hydroxyacyl-[acyl-carrier-protein] dehydratase: fabZ.
Step 9: Enoylpimeloyl-[acp] methyl ester <=> Pimeloyl-[acyl-carrier protein] methyl ester. Enoylpimeloyl-[acp] methyl ester + NADPH + H+ <=> Pimeloyl-[acyl-carrier protein] methyl ester + NADP+ (R10122, EC 1.3.1.10). Catalysed by enoyl-[acyl-carrier protein] reductase I: M8231_15925.
Step 10: Pimeloyl-[acyl-carrier protein] methyl ester <=> Pimeloyl-[acyl-carrier protein]. Reaction R09725. No gene is listed for this step.

## Ubiquinone biosynthesis, prokaryotes, chorismate (+ polyprenyl-PP) => ubiquinol (module M00117, partly present)
Step 1: Chorismate <=> 4-Hydroxybenzoate. Reaction R01302. No gene is listed for this step.
Step 2: 4-Hydroxybenzoate + all-trans-Polyprenyl diphosphate <=> 4-Hydroxy-3-polyprenylbenzoate. all-trans-Polyprenyl diphosphate + 4-Hydroxybenzoate <=> 4-Hydroxy-3-polyprenylbenzoate + Diphosphate (R05000, EC 2.5.1.39). Catalysed by 4-hydroxybenzoate polyprenyltransferase: M8231_11520.
Step 3: 4-Hydroxy-3-polyprenylbenzoate <=> 2-Polyprenylphenol. 2-Polyprenylphenol + CO2 <=> 4-Hydroxy-3-polyprenylbenzoate (R04985, EC 4.1.1.98). Catalysed by 4-hydroxy-3-polyprenylbenzoate decarboxylase: M8231_11005; flavin prenyltransferase: M8231_05075.
Step 4: 2-Polyprenylphenol <=> 2-Polyprenyl-6-hydroxyphenol. Reaction R08768. No gene is listed for this step.
Step 5: 2-Polyprenyl-6-hydroxyphenol <=> 2-Polyprenyl-6-methoxyphenol. 2-Polyprenyl-6-hydroxyphenol + S-Adenosyl-L-methionine <=> 2-Polyprenyl-6-methoxyphenol + S-Adenosyl-L-homocysteine (R08769, EC 2.1.1.222). Catalysed by 2-polyprenyl-6-hydroxyphenyl methylase / 3-demethylubiquinone-9 3-methyltransferase: ubiG (M8231_14125).
Step 6: 2-Polyprenyl-6-methoxyphenol <=> 2-Methoxy-6-all-trans-polyprenyl-1,4-benzoquinol. 2-Polyprenyl-6-methoxyphenol + Oxygen <=> 2-Methoxy-6-all-trans-polyprenyl-1,4-benzoquinol + H2O (R12658, EC 1.14.13.-). Catalysed by 2-octaprenyl-6-methoxyphenol hydroxylase: M8231_15165.
Step 7: 2-Methoxy-6-all-trans-polyprenyl-1,4-benzoquinol <=> 5-Methoxy-2-methyl-3-(all-trans-polyprenyl)benzene-1,4-diol. S-Adenosyl-L-methionine + 2-Methoxy-6-all-trans-polyprenyl-1,4-benzoquinol <=> S-Adenosyl-L-homocysteine + 5-Methoxy-2-methyl-3-(all-trans-polyprenyl)benzene-1,4-diol (R09737, EC 2.1.1.201). Catalysed by demethylmenaquinone methyltransferase / 2-methoxy-6-polyprenyl-1,4-benzoquinol methylase: M8231_00190.
Step 8: 5-Methoxy-2-methyl-3-(all-trans-polyprenyl)benzene-1,4-diol <=> 3-Demethylubiquinol. 5-Methoxy-2-methyl-3-(all-trans-polyprenyl)benzene-1,4-diol + Reduced acceptor + Oxygen <=> 3-Demethylubiquinol + Acceptor + H2O (R12067, EC 1.14.99.60). Catalysed by 3-demethoxyubiquinol 3-hydroxylase: M8231_00320.
Step 9: 3-Demethylubiquinol <=> Ubiquinol. S-Adenosyl-L-methionine + 3-Demethylubiquinol <=> S-Adenosyl-L-homocysteine + Ubiquinol (R12657, EC 2.1.1.64). Catalysed by 2-polyprenyl-6-hydroxyphenyl methylase / 3-demethylubiquinone-9 3-methyltransferase: ubiG.

## Formaldehyde assimilation, serine pathway (module M00346, partly present)
Step 1: Glycine <=> L-Serine. 5,10-Methylenetetrahydrofolate + Glycine + H2O <=> Tetrahydrofolate + L-Serine (R00945, EC 2.1.2.1). Catalysed by glycine hydroxymethyltransferase: M8231_07430.
Step 2: L-Serine <=> Hydroxypyruvate. Reaction R00588. No gene is listed for this step.
Step 3: Hydroxypyruvate <=> D-Glycerate. D-Glycerate + NAD+ <=> Hydroxypyruvate + NADH + H+ (R01388, EC 1.1.1.26). Catalysed by glyoxylate reductase: M8231_00735.
Step 4: D-Glycerate <=> 2-Phospho-D-glycerate. Reaction R08572. No gene is listed for this step.
Step 5: 2-Phospho-D-glycerate <=> Phosphoenolpyruvate. Reaction R00658 (eno), as in step 5 of module M00002.
Step 6: Phosphoenolpyruvate <=> Oxaloacetate. Orthophosphate + Oxaloacetate <=> H2O + Phosphoenolpyruvate + CO2 (R00345, EC 4.1.1.31). Catalysed by phosphoenolpyruvate carboxylase: ppc (M8231_12860).
Step 7: Oxaloacetate <=> (S)-Malate. Reaction R00342 (mdh), as in step 6 of module M00012.
Step 8: (S)-Malate <=> L-Malyl-CoA. Reaction R01256. No gene is listed for this step.
Step 9: L-Malyl-CoA <=> Glyoxylate. Reaction R00473 (M8231_03195), as in step 5 of module M00012.
Step 10: Glyoxylate <=> Glycine. Reaction R00588. No gene is listed for this step.

## De novo pyrimidine biosynthesis, glutamine (+ PRPP) => UMP (module M00051, partly present)
Step 1: L-Glutamine <=> Carbamoyl phosphate. 2 ATP + L-Glutamine + HCO3- + H2O <=> 2 ADP + Orthophosphate + L-Glutamate + Carbamoyl phosphate (R00575, EC 6.3.5.5). Catalysed by carbamoyl-phosphate synthase large subunit: carB (M8231_04855); carbamoyl-phosphate synthase small subunit: carA (M8231_12285).
Step 2: Carbamoyl phosphate <=> N-Carbamoyl-L-aspartate. Carbamoyl phosphate + L-Aspartate <=> Orthophosphate + N-Carbamoyl-L-aspartate (R01397, EC 2.1.3.2). Catalysed by aspartate carbamoyltransferase catalytic subunit: M8231_05855.
Step 3: N-Carbamoyl-L-aspartate <=> (S)-Dihydroorotate. (S)-Dihydroorotate + H2O <=> N-Carbamoyl-L-aspartate (R01993, EC 3.5.2.3). Catalysed by dihydroorotase: pyrC (M8231_05850), M8231_10145.
Step 4: (S)-Dihydroorotate <=> Orotate. (S)-Dihydroorotate + Quinone <=> Orotate + Hydroquinone (R01868, EC 1.3.5.2). Catalysed by dihydroorotate dehydrogenase: M8231_12020.
Step 5: Orotate + 5-Phospho-alpha-D-ribose 1-diphosphate <=> Orotidine 5'-phosphate. Orotidine 5'-phosphate + Diphosphate <=> Orotate + 5-Phospho-alpha-D-ribose 1-diphosphate (R01870, EC 2.4.2.10). Catalysed by orotate phosphoribosyltransferase: pyrE (M8231_07605).
Step 6: Orotidine 5'-phosphate <=> UMP. Orotidine 5'-phosphate <=> UMP + CO2 (R00965, EC 4.1.1.23). Catalysed by orotidine-5'-phosphate decarboxylase: pyrF (M8231_13435).

## Thiamine biosynthesis, prokaryotes, AIR (+ DXP/glycine) => TMP/TPP (module M00895, partly present)
Step 1: Sulfur-carrier protein <=> Adenylyl-[sulfur-carrier protein]. Reaction R07459. No gene is listed for this step.
Step 2: Adenylyl-[sulfur-carrier protein] <=> Thiocarboxy-[sulfur-carrier protein]. Reaction R07461. No gene is listed for this step.
Step 3: New starting compound: Glycine <=> Iminoglycine. Glycine + Oxygen <=> Iminoglycine + Hydrogen peroxide (R07463, EC 1.4.3.19). Catalysed by glycine oxidase: M8231_06370.
Step 4: 1-Deoxy-D-xylulose 5-phosphate + Iminoglycine + Thiocarboxy-[sulfur-carrier protein] <=> 2-[(2R,5Z)-2-Carboxy-4-methylthiazol-5(2H)-ylidene]ethyl phosphate. 1-Deoxy-D-xylulose 5-phosphate + Iminoglycine + Thiocarboxy-[sulfur-carrier protein] <=> 2-[(2R,5Z)-2-Carboxy-4-methylthiazol-5(2H)-ylidene]ethyl phosphate + Sulfur-carrier protein + 2 H2O (R10247, EC 2.8.1.10). Catalysed by thiazole synthase: M8231_06105.
Step 5: 2-[(2R,5Z)-2-Carboxy-4-methylthiazol-5(2H)-ylidene]ethyl phosphate <=> 2-(2-Carboxy-4-methylthiazol-5-yl)ethyl phosphate. Reaction R09977. No gene is listed for this step.
Step 6: New starting compound: Aminoimidazole ribotide <=> 4-Amino-2-methyl-5-(phosphooxymethyl)pyrimidine. Aminoimidazole ribotide + S-Adenosyl-L-methionine <=> 4-Amino-2-methyl-5-(phosphooxymethyl)pyrimidine + 5'-Deoxyadenosine + L-Methionine + Formate + CO (R03472, EC 4.1.99.17). Catalysed by phosphomethylpyrimidine synthase: thiC (M8231_15280).
Step 7: 4-Amino-2-methyl-5-(phosphooxymethyl)pyrimidine <=> 4-Amino-5-hydroxymethyl-2-methylpyrimidine diphosphate. ATP + 4-Amino-2-methyl-5-(phosphooxymethyl)pyrimidine <=> ADP + 4-Amino-5-hydroxymethyl-2-methylpyrimidine diphosphate (R04509, EC 2.7.4.7). Catalysed by hydroxymethylpyrimidine/phosphomethylpyrimidine kinase: thiD (M8231_14150).
Step 8: 4-Amino-5-hydroxymethyl-2-methylpyrimidine diphosphate + 2-(2-Carboxy-4-methylthiazol-5-yl)ethyl phosphate <=> Thiamin monophosphate. 4-Amino-5-hydroxymethyl-2-methylpyrimidine diphosphate + 2-(2-Carboxy-4-methylthiazol-5-yl)ethyl phosphate <=> Thiamin monophosphate + Diphosphate + CO2 (R10712, EC 2.5.1.3). Catalysed by thiamine-phosphate pyrophosphorylase: thiE (M8231_05150), M8231_15145.
Step 9: Thiamin monophosphate <=> Thiamin diphosphate. ATP + Thiamin monophosphate <=> ADP + Thiamin diphosphate (R00617, EC 2.7.4.16). Catalysed by thiamine-monophosphate kinase: thiL (M8231_07465).

## Tyrosine degradation, tyrosine => homogentisate (module M00044, partly present)
Step 1: L-Tyrosine <=> 3-(4-Hydroxyphenyl)pyruvate. L-Tyrosine + 2-Oxoglutarate <=> 3-(4-Hydroxyphenyl)pyruvate + L-Glutamate (R00734, EC 2.6.1.1, 2.6.1.9). Catalysed by aspartate aminotransferase: M8231_06505; histidinol-phosphate aminotransferase: hisC.
Step 2: 3-(4-Hydroxyphenyl)pyruvate <=> Homogentisate. 3-(4-Hydroxyphenyl)pyruvate + Oxygen <=> Homogentisate + CO2 (R02521, EC 1.13.11.27). Catalysed by 4-hydroxyphenylpyruvate dioxygenase: hppD (M8231_00340).
Step 3: Homogentisate <=> 4-Maleylacetoacetate. Homogentisate + Oxygen <=> 4-Maleylacetoacetate (R02519, EC 1.13.11.5). Catalysed by homogentisate 1,2-dioxygenase: hmgA (M8231_10545).
Step 4: 4-Maleylacetoacetate <=> 4-Fumarylacetoacetate (R03181, EC 5.2.1.2). Catalysed by maleylacetoacetate isomerase: maiA (M8231_00550).
Step 5: 4-Fumarylacetoacetate <=> Acetoacetate + Fumarate. Acetoacetate + Fumarate <=> 4-Fumarylacetoacetate + H2O (R01364, EC 3.7.1.2). Catalysed by fumarylacetoacetate (FAA) hydrolase: M8231_15845.

## Pyridoxal phosphate biosynthesis, erythrose-4P => pyridoxal-P (module M00124, partly present)
Step 1: D-Erythrose 4-phosphate <=> 4-Phospho-D-erythronate. Reaction R01825. No gene is listed for this step.
Step 2: 4-Phospho-D-erythronate <=> 2-Oxo-3-hydroxy-4-phosphobutanoate. Reaction R04210. No gene is listed for this step.
Step 3: 2-Oxo-3-hydroxy-4-phosphobutanoate <=> O-Phospho-4-hydroxy-L-threonine. O-Phospho-4-hydroxy-L-threonine + 2-Oxoglutarate <=> 2-Oxo-3-hydroxy-4-phosphobutanoate + L-Glutamate (R05085, EC 2.6.1.52). Catalysed by phosphoserine aminotransferase: M8231_02245.
Step 4: O-Phospho-4-hydroxy-L-threonine <=> 2-Amino-3-oxo-4-phosphonooxybutyrate. O-Phospho-4-hydroxy-L-threonine + NAD+ <=> 2-Amino-3-oxo-4-phosphonooxybutyrate + NADH + H+ (R05681, EC 1.1.1.262). Catalysed by 4-hydroxythreonine-4-phosphate dehydrogenase: pdxA (M8231_11130).
Step 5: 2-Amino-3-oxo-4-phosphonooxybutyrate <=> 3-Amino-2-oxopropyl phosphate. 2-Amino-3-oxo-4-phosphonooxybutyrate <=> 3-Amino-2-oxopropyl phosphate + CO2 (R07406, EC 1.1.1.262). Catalysed by 4-hydroxythreonine-4-phosphate dehydrogenase: pdxA.
Step 6: 3-Amino-2-oxopropyl phosphate <=> Pyridoxine phosphate. 3-Amino-2-oxopropyl phosphate + 1-Deoxy-D-xylulose 5-phosphate <=> Pyridoxine phosphate + Orthophosphate + 2 H2O (R05838, EC 2.6.99.2). Catalysed by pyridoxine 5-phosphate synthase: M8231_07600.
Step 7: Pyridoxine phosphate <=> Pyridoxal phosphate. Pyridoxine phosphate + Oxygen <=> Hydrogen peroxide + Pyridoxal phosphate (R00278, EC 1.4.3.5). Catalysed by pyridoxamine 5'-phosphate oxidase: pdxH (M8231_08545).

## Siroheme biosynthesis, glutamyl-tRNA => siroheme (module M00846, partly present)
Step 1: L-Glutamyl-tRNA(Glu) <=> (S)-4-Amino-5-oxopentanoate. Reaction R04109. No gene is listed for this step.
Step 2: (S)-4-Amino-5-oxopentanoate <=> 5-Aminolevulinate. Reaction R02272. No gene is listed for this step.
Step 3: 5-Aminolevulinate <=> Porphobilinogen. Reaction R00036 (hemB), as in step 4 of module M00121.
Step 4: Porphobilinogen <=> Hydroxymethylbilane. Reaction R00084 (hemC), as in step 5 of module M00121.
Step 5: Hydroxymethylbilane <=> Uroporphyrinogen III. Reaction R03165. No gene is listed for this step.
Step 6: Uroporphyrinogen III <=> Precorrin 2. 2 S-Adenosyl-L-methionine + Uroporphyrinogen III <=> 2 S-Adenosyl-L-homocysteine + Precorrin 2 (R03194, EC 2.1.1.107). Catalysed by uroporphyrin-III C-methyltransferase / precorrin-2 dehydrogenase / sirohydrochlorin ferrochelatase: cysG (M8231_03365).
Step 7: Precorrin 2 <=> Sirohydrochlorin. Precorrin 2 + NAD+ <=> Sirohydrochlorin + NADH + H+ (R03947, EC 1.3.1.76). Catalysed by uroporphyrin-III C-methyltransferase / precorrin-2 dehydrogenase / sirohydrochlorin ferrochelatase: cysG.
Step 8: Sirohydrochlorin <=> Siroheme. Siroheme + 2 H+ <=> Fe2+ + Sirohydrochlorin (R02864, EC 4.99.1.4). Catalysed by uroporphyrin-III C-methyltransferase / precorrin-2 dehydrogenase / sirohydrochlorin ferrochelatase: cysG.

## Methylcitrate cycle (module M00982, partly present)
Step 1: Oxaloacetate + Propanoyl-CoA <=> 2-Methylcitrate. Reaction R00931. No gene is listed for this step.
Step 2: 2-Methylcitrate <=> 2-Methyl-trans-aconitate. Reaction R11263. No gene is listed for this step.
Step 3: 2-Methyl-trans-aconitate <=> (Z)-But-2-ene-1,2,3-tricarboxylate. Reaction R11264. No gene is listed for this step.
Step 4: (Z)-But-2-ene-1,2,3-tricarboxylate <=> (2S,3R)-3-Hydroxybutane-1,2,3-tricarboxylate. (2S,3R)-3-Hydroxybutane-1,2,3-tricarboxylate <=> (Z)-But-2-ene-1,2,3-tricarboxylate + H2O (R04425, EC 4.2.1.99). Catalysed by aconitate hydratase A / 2-methylisocitrate dehydratase: acnA.
Step 5: (2S,3R)-3-Hydroxybutane-1,2,3-tricarboxylate <=> Succinate. (2S,3R)-3-Hydroxybutane-1,2,3-tricarboxylate <=> Pyruvate + Succinate (R00409, EC 4.1.3.30). Catalysed by isocitrate/methylisocitrate lyase: aceA.
Step 6: Succinate <=> Fumarate. Reaction R02164 (sdhA, M8231_15560), as in step 8 of module M00009.
Step 7: Fumarate <=> (S)-Malate. Reaction R01082 (fumC), as in step 9 of module M00009.
Step 8: (S)-Malate <=> Oxaloacetate. Reaction R00342 (mdh), as in step 6 of module M00012.

## ADP-LDmanHep biosynthesis, sedoheptulose-7P => ADP-LDmanHep (module M00064, partly present)
Step 1: Sedoheptulose 7-phosphate <=> D-glycero-beta-D-manno-Heptose 7-phosphate. Reaction R05645. No gene is listed for this step.
Step 2: D-glycero-beta-D-manno-Heptose 7-phosphate <=> D-glycero-beta-D-manno-Heptose 1,7-bisphosphate. ATP + D-glycero-beta-D-manno-Heptose 7-phosphate <=> ADP + D-glycero-beta-D-manno-Heptose 1,7-bisphosphate (R05646, EC 2.7.1.167). Catalysed by D-beta-D-heptose 7-phosphate kinase / D-beta-D-heptose 1-phosphate adenosyltransferase: rfaE2 (M8231_07265).
Step 3: D-glycero-beta-D-manno-Heptose 1,7-bisphosphate <=> D-glycero-beta-D-manno-Heptose 1-phosphate. D-glycero-beta-D-manno-Heptose 1,7-bisphosphate + H2O <=> D-glycero-beta-D-manno-Heptose 1-phosphate + Orthophosphate (R05647, EC 3.1.3.82). Catalysed by D-glycero-D-manno-heptose 1,7-bisphosphate phosphatase: M8231_13645.
Step 4: D-glycero-beta-D-manno-Heptose 1-phosphate <=> ADP-D-glycero-beta-D-manno-heptose. ATP + D-glycero-beta-D-manno-Heptose 1-phosphate <=> Diphosphate + ADP-D-glycero-beta-D-manno-heptose (R05644, EC 2.7.7.70). Catalysed by D-beta-D-heptose 7-phosphate kinase / D-beta-D-heptose 1-phosphate adenosyltransferase: rfaE2.
Step 5: ADP-D-glycero-beta-D-manno-heptose <=> ADP-L-glycero-beta-D-manno-heptose (R05176, EC 5.1.3.20). Catalysed by ADP-L-glycero-D-manno-heptose 6-epimerase: rfaD (M8231_07270).

## Pantothenate biosynthesis, valine/L-aspartate => pantothenate (module M00119, partly present)
Step 1: L-Valine <=> 3-Methyl-2-oxobutanoic acid. Reaction R01214 (M8231_01355, M8231_02320), as in step 5 of module M00019.
Step 2: 3-Methyl-2-oxobutanoic acid <=> 2-Dehydropantoate. 5,10-Methylenetetrahydrofolate + 3-Methyl-2-oxobutanoic acid + H2O <=> Tetrahydrofolate + 2-Dehydropantoate (R01226, EC 2.1.2.11). Catalysed by 3-methyl-2-oxobutanoate hydroxymethyltransferase: panB (M8231_09330).
Step 3: 2-Dehydropantoate <=> (R)-Pantoate. Reaction R02472. No gene is listed for this step.
Step 4: New starting compound: L-Aspartate <=> beta-Alanine. L-Aspartate <=> beta-Alanine + CO2 (R00489, EC 4.1.1.11). Catalysed by aspartate 1-decarboxylase: M8231_11400.
Step 5: (R)-Pantoate + beta-Alanine <=> Pantothenate. ATP + (R)-Pantoate + beta-Alanine <=> AMP + Diphosphate + Pantothenate (R02473, EC 6.3.2.1). Catalysed by pantoate--beta-alanine ligase: panC (M8231_06285).

## Galactonate degradation, De Ley-Doudoroff pathway, galactonate => glycerate-3P (module M00552, partly present)
Step 1: D-Galactonate <=> 2-Dehydro-3-deoxy-D-galactonate. Reaction R03033. No gene is listed for this step.
Step 2: 2-Dehydro-3-deoxy-D-galactonate <=> 2-Dehydro-3-deoxy-6-phospho-D-galactonate. ATP + 2-Dehydro-3-deoxy-D-galactonate <=> ADP + 2-Dehydro-3-deoxy-6-phospho-D-galactonate (R03387, EC 2.7.1.58). Catalysed by 2-dehydro-3-deoxygalactonokinase: M8231_11750.
Step 3: 2-Dehydro-3-deoxy-6-phospho-D-galactonate <=> D-Glyceraldehyde 3-phosphate. 2-Dehydro-3-deoxy-6-phospho-D-galactonate <=> Pyruvate + D-Glyceraldehyde 3-phosphate (R01064, EC 4.1.2.21). Catalysed by 2-dehydro-3-deoxyphosphogalactonate aldolase: M8231_11755.
Step 4: D-Glyceraldehyde 3-phosphate <=> 3-Phospho-D-glyceroyl phosphate. Reaction R01061 (gap), as in step 2 of module M00002.
Step 5: 3-Phospho-D-glyceroyl phosphate <=> 3-Phospho-D-glycerate. Reaction R01512 (M8231_02280), as in step 3 of module M00002.

## CMP-KDO biosynthesis, ribulose-5P => CMP-KDO (module M00063, partly present)
Step 1: D-Ribulose 5-phosphate <=> D-Arabinose 5-phosphate. D-Arabinose 5-phosphate <=> D-Ribulose 5-phosphate (R01530, EC 5.3.1.13). Catalysed by arabinose-5-phosphate isomerase: M8231_00800.
Step 2: D-Arabinose 5-phosphate <=> 3-Deoxy-D-manno-octulosonate 8-phosphate. 3-Deoxy-D-manno-octulosonate 8-phosphate + Orthophosphate <=> Phosphoenolpyruvate + D-Arabinose 5-phosphate + H2O (R03254, EC 2.5.1.55). Catalysed by 2-dehydro-3-deoxyphosphooctonate aldolase (KDO 8-P synthase): kdsA (M8231_07260).
Step 3: 3-Deoxy-D-manno-octulosonate 8-phosphate <=> 3-Deoxy-D-manno-octulosonate. Reaction R03350. No gene is listed for this step.
Step 4: 3-Deoxy-D-manno-octulosonate <=> CMP-3-deoxy-D-manno-octulosonate. CTP + 3-Deoxy-D-manno-octulosonate <=> Diphosphate + CMP-3-deoxy-D-manno-octulosonate (R03351, EC 2.7.7.38). Catalysed by 3-deoxy-manno-octulosonate cytidylyltransferase (CMP-KDO synthetase): M8231_11620.

## C1-unit interconversion, prokaryotes (module M00140, partly present)
Step 1: Tetrahydrofolate <=> 5,10-Methylenetetrahydrofolate. Reaction R00945 (M8231_07430), as in step 1 of module M00346.
Step 2: 5,10-Methylenetetrahydrofolate <=> 5,10-Methenyltetrahydrofolate. 5,10-Methylenetetrahydrofolate + NADP+ <=> 5,10-Methenyltetrahydrofolate + NADPH (R01220, EC 1.5.1.5). Catalysed by methylenetetrahydrofolate dehydrogenase (NADP+) / methenyltetrahydrofolate cyclohydrolase: M8231_06170.
Step 3: 5,10-Methenyltetrahydrofolate <=> 10-Formyltetrahydrofolate. 5,10-Methenyltetrahydrofolate + H2O <=> 10-Formyltetrahydrofolate + H+ (R01655, EC 3.5.4.9). Catalysed by methylenetetrahydrofolate dehydrogenase (NADP+) / methenyltetrahydrofolate cyclohydrolase: M8231_06170.
Step 4: 10-Formyltetrahydrofolate <=> Tetrahydrofolate. Reaction R00943. No gene is listed for this step.

## Isoleucine biosynthesis, pyruvate => 2-oxobutanoate (module M00535, partly present)
Step 1: Pyruvate <=> (R)-2-Methylmalate. Reaction R07399. No gene is listed for this step.
Step 2: (R)-2-Methylmalate <=> 2-Methylmaleate. (R)-2-Methylmalate <=> 2-Methylmaleate + H2O (R03896, EC 4.2.1.35). Catalysed by 3-isopropylmalate/(R)-2-methylmalate dehydratase large subunit: leuC; 3-isopropylmalate/(R)-2-methylmalate dehydratase small subunit: leuD.
Step 3: 2-Methylmaleate <=> D-erythro-3-Methylmalate. 2-Methylmaleate + H2O <=> D-erythro-3-Methylmalate (R03898, EC 4.2.1.35). Catalysed by 3-isopropylmalate/(R)-2-methylmalate dehydratase large subunit: leuC; 3-isopropylmalate/(R)-2-methylmalate dehydratase small subunit: leuD.
Step 4: D-erythro-3-Methylmalate <=> 2-Oxobutanoate. 2-Oxobutanoate + CO2 + NADH + H+ <=> D-erythro-3-Methylmalate + NAD+ (R00994, EC 1.1.1.85). Catalysed by 3-isopropylmalate dehydrogenase: leuB.

## Arginine succinyltransferase pathway, arginine => glutamate (module M00879, partly present)
Step 1: L-Arginine <=> N2-Succinyl-L-arginine. Succinyl-CoA + L-Arginine <=> CoA + N2-Succinyl-L-arginine (R00832, EC 2.3.1.109). Catalysed by arginine N-succinyltransferase: M8231_02625.
Step 2: N2-Succinyl-L-arginine <=> N2-Succinyl-L-ornithine. N2-Succinyl-L-arginine + 2 H2O <=> N2-Succinyl-L-ornithine + CO2 + 2 Ammonia (R04189, EC 3.5.3.23). Catalysed by succinylarginine dihydrolase: astB (M8231_02615).
Step 3: N2-Succinyl-L-ornithine <=> N-Succinyl-L-glutamate 5-semialdehyde. Reaction R04217. No gene is listed for this step.
Step 4: N-Succinyl-L-glutamate 5-semialdehyde <=> N-Succinyl-L-glutamate. N-Succinyl-L-glutamate 5-semialdehyde + NAD+ + H2O <=> N-Succinyl-L-glutamate + NADH + H+ (R05049, EC 1.2.1.71). Catalysed by succinylglutamic semialdehyde dehydrogenase: astD (M8231_02620).
Step 5: N-Succinyl-L-glutamate <=> L-Glutamate. Reaction R00411. No gene is listed for this step.

## Guanine ribonucleotide degradation, GMP => Urate (module M00959, partly present)
Step 1: GMP <=> Guanosine. GMP + H2O <=> Guanosine + Orthophosphate (R01227, EC 3.1.3.5). Catalysed by 5'/3'-nucleotidase: surE.
Step 2: Guanosine <=> Guanine. Guanosine + Orthophosphate <=> Guanine + alpha-D-Ribose 1-phosphate (R02147, EC 2.4.2.1). Catalysed by purine-nucleoside/S-methyl-5'-thioadenosine phosphorylase / adenosine deaminase: pgeF.
Step 3: Guanine <=> Xanthine. Reaction R01676. No gene is listed for this step.
Step 4: Xanthine <=> Urate. Reaction R02103 (M8231_08595, M8231_08700, M8231_08600, M8231_08695, paoA, M8231_08690), as in step 7 of module M00958.

## Thiamine salvage pathway, HMP/HET => TMP (module M00899, partly present)
Step 1: 5-(2-Hydroxyethyl)-4-methylthiazole <=> 4-Methyl-5-(2-phosphooxyethyl)thiazole. Reaction R04448. No gene is listed for this step.
Step 2: New starting compound: 4-Amino-5-hydroxymethyl-2-methylpyrimidine <=> 4-Amino-2-methyl-5-(phosphooxymethyl)pyrimidine. ATP + 4-Amino-5-hydroxymethyl-2-methylpyrimidine <=> ADP + 4-Amino-2-methyl-5-(phosphooxymethyl)pyrimidine (R03471, EC 2.7.1.49). Catalysed by hydroxymethylpyrimidine/phosphomethylpyrimidine kinase: thiD.
Step 3: 4-Amino-2-methyl-5-(phosphooxymethyl)pyrimidine <=> 4-Amino-5-hydroxymethyl-2-methylpyrimidine diphosphate. Reaction R04509 (thiD), as in step 7 of module M00895.
Step 4: 4-Amino-5-hydroxymethyl-2-methylpyrimidine diphosphate + 4-Methyl-5-(2-phosphooxyethyl)thiazole <=> Thiamin monophosphate. 4-Amino-5-hydroxymethyl-2-methylpyrimidine diphosphate + 4-Methyl-5-(2-phosphooxyethyl)thiazole <=> Diphosphate + Thiamin monophosphate (R03223, EC 2.5.1.3). Catalysed by thiamine-phosphate pyrophosphorylase: thiE, M8231_15145.

## Serine biosynthesis, glycerate-3P => serine (module M00020, partly present)
Step 1: 3-Phospho-D-glycerate <=> 3-Phosphonooxypyruvate. 3-Phospho-D-glycerate + NAD+ <=> 3-Phosphonooxypyruvate + NADH + H+ (R01513, EC 1.1.1.95). Catalysed by D-3-phosphoglycerate dehydrogenase / 2-oxoglutarate reductase: serA (M8231_05565).
Step 2: 3-Phosphonooxypyruvate <=> O-Phospho-L-serine. O-Phospho-L-serine + 2-Oxoglutarate <=> 3-Phosphonooxypyruvate + L-Glutamate (R04173, EC 2.6.1.52). Catalysed by phosphoserine aminotransferase: M8231_02245.
Step 3: O-Phospho-L-serine <=> L-Serine. Reaction R00582. No gene is listed for this step.

## Dissimilatory nitrate reduction, nitrate => ammonia (module M00530, partly present)
Step 1: Nitrate <=> Nitrite. Nitrite + Acceptor + H2O <=> Nitrate + Reduced acceptor (R00798, EC 1.7.99.-). Catalysed by nitrate reductase / nitrite oxidoreductase, alpha subunit: M8231_14605; nitrate reductase / nitrite oxidoreductase, beta subunit: narH (M8231_14610); nitrate reductase gamma subunit: narI (M8231_14620). Alternatively: Nitrate + Hydroquinone <=> Nitrite + Quinone + H2O (R09497, EC 1.7.5.1). Catalysed by nitrate reductase / nitrite oxidoreductase, alpha subunit: M8231_14605; nitrate reductase / nitrite oxidoreductase, beta subunit: narH; nitrate reductase gamma subunit: narI.
Step 2: Nitrite <=> Ammonia. Reaction R00787 or R05712. No gene is listed for this step.

## Dimethylsulfoniopropionate (DMSP) degradation, demethylation pathway, DMSP => methanethiol (module M00990, partly present)
Step 1: S,S-Dimethyl-beta-propiothetin <=> 3-(Methylthio)propanoate. Reaction R10333. No gene is listed for this step.
Step 2: 3-(Methylthio)propanoate <=> 3-(Methylthio)propanoyl-CoA. ATP + 3-(Methylthio)propanoate + CoA <=> AMP + Diphosphate + 3-(Methylthio)propanoyl-CoA (R10820, EC 6.2.1.44). Catalysed by 3-(methylthio)propionyl---CoA ligase: M8231_05580, M8231_13110.
Step 3: 3-(Methylthio)propanoyl-CoA <=> 3-(Methylthio)acryloyl-CoA. 3-(Methylthio)propanoyl-CoA + Acceptor <=> 3-(Methylthio)acryloyl-CoA + Reduced acceptor (R11130, EC 1.3.99.41). Catalysed by 3-(methylsulfanyl)propanoyl-CoA dehydrogenase: M8231_07130, M8231_11935.
Step 4: 3-(Methylthio)acryloyl-CoA <=> Methanethiol + Acetaldehyde. Reaction R10936. No gene is listed for this step.

## UDP-MurNAc biosynthesis, anhMurNAc => UDP-MurNAc (module M00996, partly present)
Step 1: 1,6-Anhydro-N-acetyl-beta-muramate <=> N-Acetylmuramic acid 6-phosphate. Reaction R12755. No gene is listed for this step.
Step 2: N-Acetylmuramic acid 6-phosphate <=> N-Acetylmuramate. Reaction R11785. No gene is listed for this step.
Step 3: N-Acetylmuramate <=> N-Acetylmuramic acid alpha-1-phosphate. N-Acetylmuramate + ATP <=> N-Acetylmuramic acid alpha-1-phosphate + ADP (R11024, EC 2.7.1.221). Catalysed by N-acetylmuramate 1-kinase: M8231_00670.
Step 4: N-Acetylmuramic acid alpha-1-phosphate <=> UDP-N-acetylmuramate. N-Acetylmuramic acid alpha-1-phosphate + UTP <=> UDP-N-acetylmuramate + Diphosphate (R11025, EC 2.7.7.99). Catalysed by N-acetyl-alpha-D-muramate 1-phosphate uridylyltransferase: M8231_00665.

## Further reactions
  (25R)-3alpha,7alpha,12alpha-Trihydroxy-5beta-cholestan-26-oyl-CoA <=> (25S)-3alpha,7alpha,12alpha-Trihydroxy-5beta-cholestan-26-oyl-CoA (R08734, EC 5.1.99.4). Catalysed by alpha-methylacyl-CoA racemase: M8231_02655.
  (25R)-3alpha,7alpha-Dihydroxy-5beta-cholestanoyl-CoA <=> (25S)-3alpha,7alpha-Dihydroxy-5beta-cholestanoyl-CoA (R08739, EC 5.1.99.4). Catalysed by alpha-methylacyl-CoA racemase: M8231_02655.
  3-Oxopropanoate <=> 3-Hydroxypropanoate. 3-Hydroxypropanoate + NADP+ <=> 3-Oxopropanoate + NADPH + H+ (R09289, EC 1.1.1.-). Catalysed by 3-hydroxypropanoate dehydrogenase: M8231_01550.
